# De Novo Triacylglycerol Biosynthesis TG(16:1(9Z)/14:0/20:4(8Z,11Z,14Z,17Z)) (SMP0021191, PW022066)

Organism: Homo sapiens
Category: Metabolite Pathway / Metabolic

## Description
A triglyceride (TG, triacylglycerol, TAG, or triacylglyceride) is an ester derived from glycerol and three fatty acids. Triglycerides are the main constituents of body fat in humans and other animals, as well as vegetable fat. They are also present in the blood to enable the bidirectional transference of adipose fat and blood glucose from the liver, and are a major component of human skin oils. (Wikipedia) De novo biosynthesis of triglycerides is also known as the phosphatidic acid pathway, and it is mainly associated with the liver and adipose tissue. All membrane-localized enzymes are coloured dark green in the image. First, dihydroxyacetone phosphate (or glycerone phosphate) from glycolysis is used by the cytosolic enzyme glycerol-3-phosphate dehydrogenase [NAD(+)] to synthesize sn-glycerol 3-phosphate. Second, the mitochondrial outer membrane enzyme glycerol-3-phosphate acyltransferase esterifies an acyl-group to the sn-1 position of sn-glycerol 3-phosphate to form 1-acyl-sn-glycerol 3-phosphate (lysophosphatidic acid or LPA). The next three steps are localized to the endoplasmic reticulum membrane. The enzyme 1-acyl-sn-glycerol-3-phosphate acyltransferase converts LPA into phosphatidic acid (1,2-diacyl-sn-glycerol 3-phosphate) by esterifying an acyl-group to the sn-2 position of the glycerol backbone. Next, magnesium-dependent phosphatidate phosphatase catalyzes the conversion of phosphatidic acid into diacylglycerol. Last, the enzyme diacylglycerol O-acyltransferase synthesizes triacylglycerol from diacylglycerol and a fatty acyl-CoA.

## Proteins
Glycerol-3-phosphate acyltransferase 1, mitochondrial (GPAM, Q9HCL2); Glycerol-3-phosphate dehydrogenase [NAD(+)], cytoplasmic (GPD1, P21695); 1-acyl-sn-glycerol-3-phosphate acyltransferase alpha (AGPAT1, Q99943); Diacylglycerol O-acyltransferase 1 (DGAT1, O75907); Phosphatidate phosphatase LPIN1 (LPIN1, Q14693)

## Metabolites
Coenzyme A; DG(16:1(9Z)/14:0/0:0); Dihydroxyacetone phosphate; Eicosatetraenoyl-CoA; Glycerol 3-phosphate; Hydrogen Ion; LPA(16:1(9Z)/0:0); NAD; NADH; PA(16:1(9Z)/14:0); Palmitoleyl-CoA; Phosphate; TG(16:1(9Z)/14:0/20:4(8Z,11Z,14Z,17Z)); Tetradecanoyl-CoA; Water

## Reactions
1. NADH + Dihydroxyacetone phosphate + Hydrogen Ion => NAD + Glycerol 3-phosphate; catalysed by Glycerol-3-phosphate dehydrogenase [NAD(+)], cytoplasmic (GPD1)
2. Palmitoleyl-CoA + Glycerol 3-phosphate => Coenzyme A + LPA(16:1(9Z)/0:0); catalysed by Glycerol-3-phosphate acyltransferase 1, mitochondrial (GPAM)
3. LPA(16:1(9Z)/0:0) + Tetradecanoyl-CoA => Coenzyme A + PA(16:1(9Z)/14:0); catalysed by 1-acyl-sn-glycerol-3-phosphate acyltransferase alpha (AGPAT1)
4. Water + PA(16:1(9Z)/14:0) => DG(16:1(9Z)/14:0/0:0) + Phosphate; catalysed by Phosphatidate phosphatase LPIN1 (LPIN1)
5. DG(16:1(9Z)/14:0/0:0) + Eicosatetraenoyl-CoA => Coenzyme A + TG(16:1(9Z)/14:0/20:4(8Z,11Z,14Z,17Z)); catalysed by Diacylglycerol O-acyltransferase 1 (DGAT1)

## Linked pathways
Glycolysis via Dihydroxyacetone phosphate

## References
PMID 18238778, PMID 21873652, PMID 16214399, PMID 8944226, PMID 24549054, PMID 7772607, PMID 14702039, PMID 17974005